Heavy Metal Tolerance in an organism or community that the file does not name
Subsystem of YT_bin_6_pep (JianfengLiu1/Biohydrogen_GEMs_iMeta), a genome-scale metabolic model of an organism or community that the file does not name. It holds 4 reactions and 1 gene.
The model file names no subsystems; reactions are grouped by the subsystem or pathway that their identifiers have in BiGG, VMH, KEGG or MetaCyc, so a group may be only a fragment of its pathway.

- Cadmium [cytosol] + H+ [periplasm] -> Cadmium [extracellular space] + H+ [cytosol]. Cadmium  Cd2  transport out via proton antiport  cytosolexternal, encoded by YT_bin_6_GM000464.
- Cadmium [periplasm] + H+ [periplasm] -> Cadmium [extracellular space] + H+ [cytosol]. Cadmium  Cd2  transport out via proton antiport  periplasmexternal, encoded by YT_bin_6_GM000464.
- H+ [periplasm] + Zinc [cytosol] -> H+ [cytosol] + Zinc [extracellular space]. Zinc  Zn2  transport out via proton antiport  cytosolexternal, encoded by YT_bin_6_GM000464.
- H+ [periplasm] + Zinc [periplasm] -> H+ [cytosol] + Zinc [extracellular space]. Zinc  Zn2  transport out via proton antiport  periplasmexternal, encoded by YT_bin_6_GM000464.